Folate biosynthesis in Homo sapiens
Subsystem of Generic genome-scale metabolic model of Homo sapiens (vttresearch/Comp2GPR), a genome-scale metabolic model of Homo sapiens. It holds 10 reactions and 10 genes.
The model file names no subsystems; reactions are grouped by the subsystem or pathway that their identifiers have in BiGG, VMH, KEGG or MetaCyc, so a group may be only a fragment of its pathway.

1. alkaline phosphatase, biomineralization associated (MAR02186), EC 3.1.3.1
   6-[(1S,2R)-1,2-dihydroxy-3-triphosphooxypropyl]-7,8-dihydropterin + 3 H2O <-> dihydroneopterin + 2 H+ + 3 Pi  (extracellular)
   Genes: ALPL
   Evidence: PMID 1730777

2. 6-Lactoyl-5,6,7,8-tetrahydropterin:NADP+ 2'-oxidoreductase (MAR04166), EC 1.1.1.153, 1.1.1.220
   6-pyruvoyltetrahydropterin + H+ + NADPH -> 6-lactoyl-5,6,7,8-tetrahydropterin + NADP+  (cytosol)
   Genes: SPR
   Evidence: PMID 1883349, 2511841

3. tetrahydrobiopterin:NADP+ oxidoreductase (MAR04167), EC 1.1.1.153
   6-lactoyl-5,6,7,8-tetrahydropterin + H+ + NADPH -> NADP+ + tetrahydrobiopterin  (cytosol)
   Genes: SPR
   Evidence: PMID 1883349

4. 7,8-dihydroneopterin-3'-triphosphate phosphohydrolase (alkaline optimum) (MAR04816), EC 3.1.3.1
   6-[(1S,2R)-1,2-dihydroxy-3-triphosphooxypropyl]-7,8-dihydropterin + 3 H2O -> dihydroneopterin + 2 H+ + 3 Pi  (cytosol)
   Genes: ALPL or ALPP or ALPG or ALPI
   Evidence: PMID 1730777

5. formamidopyrimidine nucleoside triphosphate amidohydrolase (MAR04833), EC 3.5.4.16
   2,5-diaminopyrimidine nucleoside triphosphate + formate + H+ <-> formamidopyrimidine nucleoside triphosphate + H2O  (cytosol)
   Genes: GCH1
   Evidence: PMID 10727395

6. formamidopyrimidine nucleoside triphosphate amidohydrolase (MAR04834), EC 3.5.4.16
   2,5-diaminopyrimidine nucleoside triphosphate + formate + H+ <-> formamidopyrimidine nucleoside triphosphate + H2O  (nucleus)
   Genes: GCH1
   Evidence: PMID 10727395

7. GTP 3',8-cyclase [(8S)-3',8-cyclo-7,8-dihydroguanosine 5'-triphosphate-forming] (MAR07145), EC 4.1.99.22, 4.6.1.17
   GTP + H2O -> cPMP + PPi  (cytosol)
   Genes: MOCS1

8. molybdenum cofactor synthesis (cPMP) (MAR07146), EC 2.8.1.12
   cPMP + 7 H+ + 8 NADPH + 2 PAPS -> 8 H2O + molybdopterin + 8 NADP+ + 2 PAP  (cytosol)
   Genes: MOCS2

9. Tetrahydrofolate:L-glutamate gamma-ligase (ADP-forming) (MAR05392), EC 6.3.2.17
   6 ATP + 6 glutamate + THF -> 6 ADP + 6 H+ + 6 Pi + THF-hexaglutamate  (cytosol)
   Genes: FPGS
   Evidence: PMID 16859665, 2645826, 2695555, 7027025, 7142207

10. tetrahydropteroyl-poly-gamma-glutamate gamma-glutamylhydrolase (MAR05393), EC 3.4.19.9
   6 H2O + THF-hexaglutamate -> 6 glutamate + THF  (cytosol)
   Genes: GGH
   Evidence: PMID 12909365, 16859665, 17171578